Bile acid synthesis in Acinetobacter calcoaceticus ANC 3680
Subsystem of AGORA2 Acinetobacter calcoaceticus ANC 3680, a genome-scale metabolic model of Acinetobacter calcoaceticus ANC 3680, version 2.01. It holds 3 reactions and 9 genes.

1. 24-Hydroxycholesterol 7Alpha-Hydroxylase (HMR_1737), EC 1.14.13.99
   H+ + NADPH + O2 + (24S)-24-hydroxycholesterol → H2O + NADP+ + (24S)-7alpha,24-dihydroxycholesterol  (cytosol)
   Genes: WP_035364512.1

2. Palmitoyl Coenzyme A Hydrolase (RE1834C)
   choloyl-CoA(4-) + H2O → Cholate + CoA + H+  (cytosol)
   Genes: F937_RS03860 or F937_RS13735

3. Alcohol Dehydrogenase Bile Acid Biosynthesis (r0739)
   NAD+ + 5beta-cholestane-3alpha,7alpha,26-triol ⇌ H+ + NADH + 3alpha,7alpha-dihydroxy-5beta-cholestan-26-al  (cytosol)
   Genes: F937_RS10505 or F937_RS10185 or F937_RS04770 or F937_RS12100 or F937_RS01210 or F937_RS08350